# Cardiolipin Biosynthesis CL(18:1(9Z)/18:4(6Z,9Z,12Z,15Z)/14:0/18:4(6Z,9Z,12Z,15Z)) (SMP0292392)

Organism: Mus musculus
Category: Metabolite Pathway / Metabolic

## Summary
Cardiolipin (CL) is an important component of the inner mitochondrial membrane where it constitutes about 20% of the total lipid composition. It is essential for the optimal function of numerous enzymes that are involved in mitochondrial energy metabolism (Wikipedia). Cardiolipin biosynthesis occurs mainly in the mitochondria, but there also exists an alternative synthesis route for CDP-diacylglycerol that takes place in the endoplasmic reticulum. This second route may supplement this pathway. All membrane-localized enzymes are coloured dark green in the image. First, dihydroxyacetone phosphate (or glycerone phosphate) from glycolysis is used by the cytosolic enzyme glycerol-3-phosphate dehydrogenase [NAD(+)] to synthesize sn-glycerol 3-phosphate. Second, the mitochondrial outer membrane enzyme glycerol-3-phosphate acyltransferase esterifies an acyl-group to the sn-1 position of sn-glycerol 3-phosphate to form 1-acyl-sn-glycerol 3-phosphate (lysophosphatidic acid or LPA). Third, the enzyme 1-acyl-sn-glycerol-3-phosphate acyltransferase converts LPA into phosphatidic acid (PA or 1,2-diacyl-sn-glycerol 3-phosphate) by esterifying an acyl-group to the sn-2 position of the glycerol backbone. PA is then transferred to the inner mitochondrial membrane to continue cardiolipin synthesis. Fourth, magnesium-dependent phosphatidate cytidylyltransferase catalyzes the conversion of PA into CDP-diacylglycerol. Fifth, CDP-diacylglycerol--glycerol-3-phosphate 3-phosphatidyltransferase synthesizes phosphatidylglycerophosphate (PGP). Sixth, phosphatidylglycerophosphatase and protein-tyrosine phosphatase dephosphorylates PGP to form phosphatidylglycerol (PG). Last, cardiolipin synthase catalyzes the synthesis of cardiolipin by transferring a phosphatidyl group from a second CDP-diacylglycerol to PG. It requires a divalent metal cation cofactor.

## Proteins
Glycerol-3-phosphate dehydrogenase [NAD(+)], cytoplasmic (Gpd1, P13707); Glycerol-3-phosphate dehydrogenase [NAD(+)], cytoplasmic (Gpd1, Q5DTS5); 1-Acyl-sn-glycerol-3-phosphate acyltransferase epsilon (Agpat5, Q9D1E8); 1-acyl-sn-glycerol-3-phosphate acyltransferase epsilon (Agpat5, Q8CGN6); Phosphatidate cytidylyltransferase 2 (Cds2, Q99L43); Phosphatidate cytidylyltransferase 2 (Cds2, Q6NSU1); CDP-diacylglycerol--glycerol-3-phosphate 3-phosphatidyltransferase, mitochondrial (Pgs1, Q8BHF7); CDP-diacylglycerol--glycerol-3-phosphate 3-phosphatidyltransferase, mitochondrial (Pgs1, Q8R4R7); Phosphatidylglycerophosphatase and protein-tyrosine phosphatase 1 (Ptpmt1, Q66GT5); Phosphatidylglycerophosphatase and protein-tyrosine phosphatase 1 (Ptpmt1, Q9D622); Glycerol-3-phosphate acyltransferase; Cardiolipin synthase

## Genes in the diagram
Gpam, Crls1

## Metabolites
Coenzyme A; Cytidine monophosphate; Cytidine triphosphate; Dihydroxyacetone phosphate; Glycerol 3-phosphate; Hydrogen Ion; LysoPA(18:1(9Z)/0:0); NAD; NADH; Oleoyl-CoA; PA(18:1(9Z)/18:4(6Z,9Z,12Z,15Z)); PG(16:0/16:0); Phosphate; Pyrophosphate; Stearidonoyl-CoA; Water

## Reactions among these elements
1. Dihydroxyacetone phosphate + NADH => Glycerol 3-phosphate + NAD; enzyme: Glycerol-3-phosphate dehydrogenase [NAD(+)], cytoplasmic (Gpd1)
2. Oleoyl-CoA + Glycerol 3-phosphate => Coenzyme A + LysoPA(18:1(9Z)/0:0); enzyme: Glycerol-3-phosphate acyltransferase (Gpam), glycerol-3-phosphate acyltransferase
3. LysoPA(18:1(9Z)/0:0) + Stearidonoyl-CoA => Coenzyme A + PA(18:1(9Z)/18:4(6Z,9Z,12Z,15Z)); enzyme: 1-Acyl-sn-glycerol-3-phosphate acyltransferase epsilon

## References
PMID 3027100, PMID 3755721, PMID 3015943, PMID 1721057, PMID 16682971, PMID 16141072